A KEGG organism pathway
Organism: Mycobacterium sp. JLS (Prokaryotes > Bacteria > Actinomycetota > Mycobacterium)
Derived from the reference map by orthology, which does not show that the pathway is active here.

## Reaction sequence 1
Step 1: L-Aspartate => 4-Phospho-L-aspartate. ATP + L-Aspartate <=> ADP + 4-Phospho-L-aspartate (R00480, EC 2.7.2.4). Catalysed by aspartate kinase: Mjls_5257.
Step 2: 4-Phospho-L-aspartate => L-Aspartate 4-semialdehyde. L-Aspartate 4-semialdehyde + Orthophosphate + NADP+ <=> 4-Phospho-L-aspartate + NADPH + H+ (R02291, EC 1.2.1.11). Catalysed by aspartate-semialdehyde dehydrogenase: Mjls_5256.
Step 3: L-Aspartate 4-semialdehyde <=> L-Homoserine. L-Homoserine + NAD+ <=> L-Aspartate 4-semialdehyde + NADH + H+ (R01773, EC 1.1.1.3). Catalysed by homoserine dehydrogenase: Mjls_3882. Alternatively: L-Homoserine + NADP+ <=> L-Aspartate 4-semialdehyde + NADPH + H+ (R01775, EC 1.1.1.3). Catalysed by homoserine dehydrogenase: Mjls_3882.
Step 4: L-Homoserine => O-Phospho-L-homoserine. ATP + L-Homoserine <=> ADP + O-Phospho-L-homoserine (R01771, EC 2.7.1.39). Catalysed by homoserine kinase: Mjls_3880.
Step 5: O-Phospho-L-homoserine => L-Threonine. O-Phospho-L-homoserine + H2O <=> L-Threonine + Orthophosphate (R01466, EC 4.2.3.1). Catalysed by threonine synthase: Mjls_3881.

## Reaction sequence 2
Step 1: Choline => Betaine aldehyde. Choline + NAD+ <=> Betaine aldehyde + NADH + H+ (R08557, EC 1.1.1.1). Catalysed by choline dehydrogenase: Mjls_0499. Alternatively: Choline + NADP+ <=> Betaine aldehyde + NADPH + H+ (R08558, EC 1.1.1.1). Catalysed by choline dehydrogenase: Mjls_0499. Alternatively: Choline + Oxygen <=> Betaine aldehyde + Hydrogen peroxide (R01022, EC 1.1.3.17). Catalysed by choline oxidase: Mjls_2501.
Step 2: Betaine aldehyde => Betaine. Betaine aldehyde + NAD+ + H2O <=> Betaine + NADH + 2 H+ (R02565, EC 1.2.1.8). Catalysed by betaine-aldehyde dehydrogenase: Mjls_2499, Mjls_1247, Mjls_2312, Mjls_4211. Alternatively: Betaine aldehyde + NADP+ + H2O <=> Betaine + NADPH + 2 H+ (R02566, EC 1.2.1.8). Catalysed by betaine-aldehyde dehydrogenase: Mjls_2499, Mjls_1247, Mjls_2312, Mjls_4211. Alternatively: Betaine aldehyde + Oxygen + H2O <=> Betaine + Hydrogen peroxide (R08211, EC 1.1.3.17). Catalysed by choline oxidase: Mjls_2501.

## Reaction sequence 3
Step 1: L-Aspartate => 4-Phospho-L-aspartate. Reaction R00480 (Mjls_5257), as in step 1 of reaction sequence 1.
Step 2: 4-Phospho-L-aspartate => L-Aspartate 4-semialdehyde. Reaction R02291 (Mjls_5256), as in step 2 of reaction sequence 1.
Step 3: L-Aspartate 4-semialdehyde => L-2,4-Diaminobutanoate. L-Glutamate + L-Aspartate 4-semialdehyde <=> 2-Oxoglutarate + L-2,4-Diaminobutanoate (R06977, EC 2.6.1.76). Catalysed by diaminobutyrate-2-oxoglutarate transaminase: Mjls_4418.
Step 4: L-2,4-Diaminobutanoate => N(gamma)-Acetyldiaminobutyrate. L-2,4-Diaminobutanoate + Acetyl-CoA <=> N(gamma)-Acetyldiaminobutyrate + CoA (R06978, EC 2.3.1.178). Catalysed by L-2,4-diaminobutyric acid acetyltransferase: Mjls_4417.
Step 5: N(gamma)-Acetyldiaminobutyrate => Ectoine. N(gamma)-Acetyldiaminobutyrate <=> H2O + Ectoine (R06979, EC 4.2.1.108). Catalysed by L-ectoine synthase: Mjls_4419.

## Reaction sequence 4
Step 1: 3-Phospho-D-glycerate <=> 3-Phosphonooxypyruvate. 3-Phospho-D-glycerate + NAD+ <=> 3-Phosphonooxypyruvate + NADH + H+ (R01513, EC 1.1.1.95). Catalysed by D-3-phosphoglycerate dehydrogenase / 2-oxoglutarate reductase: Mjls_1890.
Step 2: 3-Phosphonooxypyruvate <=> O-Phospho-L-serine. O-Phospho-L-serine + 2-Oxoglutarate <=> 3-Phosphonooxypyruvate + L-Glutamate (R04173, EC 2.6.1.52). Catalysed by phosphoserine aminotransferase: Mjls_4847.
Step 3: O-Phospho-L-serine => L-Serine. O-Phospho-L-serine + H2O <=> L-Serine + Orthophosphate (R00582, EC 3.1.3.3). Catalysed by phosphoserine phosphatase: Mjls_1834.

## Reaction sequence 5
Step 1: Glycine + Lipoylprotein <=> [Protein]-S8-aminomethyldihydrolipoyllysine + CO2 (R03425, EC 1.4.4.2). Catalysed by glycine cleavage system P protein (glycine dehydrogenase): Mjls_2871.
Step 2: [Protein]-S8-aminomethyldihydrolipoyllysine + Tetrahydrofolate <=> Dihydrolipoylprotein + 5,10-Methylenetetrahydrofolate + Ammonia (R04125, EC 2.1.2.10). Catalysed by glycine cleavage system T protein (aminomethyltransferase): Mjls_3320.
Step 3: Dihydrolipoylprotein => Lipoylprotein. Dihydrolipoylprotein + NAD+ <=> Lipoylprotein + NADH + H+ (R03815, EC 1.8.1.4). Catalysed by dihydrolipoyl dehydrogenase: Mjls_0624.
Step 4: From the substrate of step 2: Glycine + Tetrahydrofolate => Ammonia + 5,10-Methylenetetrahydrofolate. Glycine + Tetrahydrofolate + NAD+ <=> 5,10-Methylenetetrahydrofolate + Ammonia + CO2 + NADH + H+ (R01221, EC 1.4.1.27). Catalysed by glycine cleavage system P protein (glycine dehydrogenase): Mjls_2871; dihydrolipoyl dehydrogenase: Mjls_0624; glycine cleavage system T protein (aminomethyltransferase): Mjls_3320; glycine cleavage system H protein: Mjls_2876.

## Reaction sequence 6
Step 1: L-Serine + L-Homocysteine => L-Cystathionine. L-Serine + L-Homocysteine <=> L-Cystathionine + H2O (R01290, EC 4.2.1.22). Catalysed by cystathionine beta-synthase: Mjls_4380.
Step 2: L-Cystathionine <=> L-Cysteine. L-Cystathionine + H2O <=> L-Cysteine + Ammonia + 2-Oxobutanoate (R01001, EC 4.4.1.1). Catalysed by cystathionine gamma-lyase: Mjls_1908.

## Reaction sequence 7 (genes listed for only part of it)
Step 1: Betaine => N,N-Dimethylglycine. Reaction R13016. No gene is listed for this step.
Step 2: N,N-Dimethylglycine => Sarcosine. N,N-Dimethylglycine + Tetrahydrofolate + Oxygen <=> Sarcosine + 5,10-Methylenetetrahydrofolate + Hydrogen peroxide (R01564, EC 1.5.3.10). Catalysed by dimethylglycine oxidase: Mjls_2496.
Step 3: Sarcosine => Glycine. Sarcosine + H2O + Oxygen <=> Glycine + Formaldehyde + Hydrogen peroxide (R00610, EC 1.5.3.1). Catalysed by sarcosine oxidase: Mjls_2497.
Step 4: Glycine <=> L-Serine. 5,10-Methylenetetrahydrofolate + Glycine + H2O <=> Tetrahydrofolate + L-Serine (R00945, EC 2.1.2.1). Catalysed by glycine hydroxymethyltransferase: Mjls_4362.
Step 5: L-Serine => Pyruvate. L-Serine <=> Pyruvate + Ammonia (R00220, EC 4.3.1.19). Catalysed by threonine dehydratase: Mjls_3103.

## Further reactions
- Ectoine => 5-Hydroxyectoine. Ectoine + 2-Oxoglutarate + Oxygen <=> 5-Hydroxyectoine + Succinate + CO2 (R08050, EC 1.14.11.55). Catalysed by ectoine hydroxylase: Mjls_4420.
- L-Threonine <=> Glycine. L-Threonine <=> Glycine + Acetaldehyde (R00751, EC 4.1.2.48). Catalysed by threonine aldolase: Mjls_5642.
- Aminoacetone => Methylglyoxal. Aminoacetone + H2O + Oxygen <=> Methylglyoxal + Ammonia + Hydrogen peroxide (R02529, EC 1.4.3.21, 1.4.3.4). Catalysed by monoamine oxidase: Mjls_1526; primary-amine oxidase: Mjls_1981.
- Glycine <=> L-Allothreonine. L-Allothreonine <=> Glycine + Acetaldehyde (R06171, EC 4.1.2.48). Catalysed by threonine aldolase: Mjls_5642.
- L-Threonine => 2-Oxobutanoate. L-Threonine <=> 2-Oxobutanoate + Ammonia (R00996, EC 4.3.1.19). Catalysed by threonine dehydratase: Mjls_3103.
- L-Serine => L-Cysteine. L-Serine + Hydrogen sulfide <=> L-Cysteine + H2O (R00891, EC 4.2.1.22). Catalysed by cystathionine beta-synthase: Mjls_4380.
- L-Serine => Phosphatidylserine. CDP-diacylglycerol + L-Serine <=> CMP + Phosphatidylserine (R01800, EC 2.7.8.8). Catalysed by CDP-diacylglycerol---serine O-phosphatidyltransferase: Mjls_0584.
- L-Serine => L-Tryptophan. L-Serine + Indoleglycerol phosphate <=> L-Tryptophan + D-Glyceraldehyde 3-phosphate + H2O (R02722, EC 4.2.1.20). Catalysed by tryptophan synthase alpha chain: Mjls_3065; tryptophan synthase beta chain: Mjls_3066; tryptophan synthase beta chain: Mjls_2628.
- D-Glycerate => 2-Phospho-D-glycerate. D-Glycerate + ATP <=> 2-Phospho-D-glycerate + ADP (R08572, EC 2.7.1.165). Catalysed by glycerate 2-kinase: Mjls_1982.
- 2-Phospho-D-glycerate <=> 3-Phospho-D-glycerate (R01518, EC 5.4.2.11). Catalysed by 2,3-bisphosphoglycerate-dependent phosphoglycerate mutase: Mjls_0652.

This pathway is Glycine, serine and threonine metabolism - Mycobacterium sp. JLS.
KEGG pathway mjl00260
Class: Metabolism > Amino acid metabolism

Serine is derived from 3-phospho-D-glycerate, an intermediate of glycolysis, and glycine is derived from serine. Threonine is an essential amino acid, which animals cannot synthesize. In bacteria and plants, threonine is derived from aspartate.

## Modules complete in this genome
- Serine biosynthesis, glycerate-3P => serine (M00020)
- Ectoine biosynthesis, aspartate => ectoine (M00033)
- Cysteine biosynthesis, homocysteine + serine => cysteine (M00338)
- Threonine biosynthesis, aspartate => homoserine => threonine (M00018)
- Betaine biosynthesis, choline => betaine (M00555)
- Glycine cleavage system (M00621)
